Phenylobacterium-zucineum (paromita98/RECONSTRUCTION-OF-GENOME-SCALE-METABOLIC-MODEL): avenanthramide biosynthesis
Organism: Phenylobacterium zucineum
7 reactions and 9 genes.

1. L-phenylalanine ammonia-lyase (trans-cinnamate-forming) (rxn00495_c0), EC 4.3.1.23, 4.3.1.25
   L-Phenylalanine -> NH3 + (E)-Cinnamate  (cytosol)

2. trans-Cinnamate:CoA ligase (AMP-forming) (rxn01613_c0), EC 6.2.1.12
   ATP + CoA + (E)-Cinnamate -> H+ + AMP + PPi + Cinnamoyl-CoA  (cytosol)
   Genes: NC_011144_1_1290457_1292223 or NC_011144_1_2892896_2891127 or NC_011144_1_2937175_2938998 or NC_011144_1_604156_602423

3. 4-Coumarate:CoA ligase (AMP-forming) (rxn01182_c0), EC 6.2.1.12
   ATP + CoA + 4-Coumarate -> H+ + AMP + PPi + 4-Coumaroyl-CoA  (cytosol)
   Genes: NC_011144_1_1290457_1292223 or NC_011144_1_2892896_2891127 or NC_011144_1_2937175_2938998 or NC_011144_1_604156_602423

4. Caffeate:CoA ligase (AMP-forming) (rxn01427_c0), EC 6.2.1.12
   ATP + CoA + Caffeate -> H+ + AMP + PPi + Caffeoyl-CoA  (cytosol)
   Genes: NC_011144_1_1290457_1292223 or NC_011144_1_2892896_2891127 or NC_011144_1_2937175_2938998 or NC_011144_1_604156_602423

5. Ferulate:CoA ligase (AMP-forming) (rxn01571_c0), EC 6.2.1.12
   ATP + CoA + Ferulate -> H+ + AMP + PPi + Feruloyl-CoA  (cytosol)
   Genes: NC_011144_1_1290457_1292223 or NC_011144_1_1326487_1327887 or NC_011144_1_1526219_1527736 or NC_011144_1_2136872_2138410 or NC_011144_1_2881995_2880433 or NC_011144_1_2892896_2891127 or NC_011144_1_2937175_2938998 or NC_011144_1_3738622_3737087 or NC_011144_1_604156_602423

6. Sinapate:CoA ligase (AMP-forming) (rxn01590_c0), EC 6.2.1.12
   ATP + CoA + Sinapate -> H+ + AMP + PPi + Sinapoyl-CoA  (cytosol)
   Genes: NC_011144_1_1290457_1292223 or NC_011144_1_2892896_2891127 or NC_011144_1_2937175_2938998 or NC_011144_1_604156_602423

7. 4-coumarate:CoA ligase (AMP-forming) (rxn04437_c0), EC 6.2.1.12
   ATP + CoA + 5-Hydroxyferulate -> AMP + PPi + 5-Hydroxyferuloyl-CoA  (cytosol)
   Genes: NC_011144_1_1290457_1292223 or NC_011144_1_2892896_2891127 or NC_011144_1_2937175_2938998 or NC_011144_1_604156_602423